Synthesis and degradation of ketone bodies in Legionella pneumophila subsp. pneumophila str. Thunder Bay
Subsystem of 1199191.3 (emmamglass/PATHGENN), a genome-scale metabolic model of Legionella pneumophila subsp. pneumophila str. Thunder Bay. It holds 3 reactions and 3 genes.
The model file names no subsystems; reactions are grouped by the subsystem or pathway that their identifiers have in BiGG, VMH, KEGG or MetaCyc, so a group may be only a fragment of its pathway.
Gene identifiers with a prefix, such as lpn:lpg1830, appear to be sequence matches in KEGG and can belong to other species.

1. Hydroxymethylglutaryl Coenzyme A Lyase (rxn27937_c), EC 4.1.3.4
   HMG-CoA -> Acetoacetate + Acetyl-CoA  (cytosol)
   Genes: lpn:lpg1830

2. 3-Hydroxybutanoate:Nad+ Oxidoreductase, Glyoxysome (rxn34633_c), EC 1.1.1.30
   (R)-3-Hydroxybutanoate + NAD <-> NADH + H+ + Acetoacetate  (cytosol)
   Genes: lpn:lpg2316

3. Acetoacetate Carboxy-Lyase (Acetone-Forming) (rxn00995_c), EC 4.1.1.4
   H+ + Acetoacetate -> Acetone + CO2  (cytosol)
   Genes: lpu:LPE509_02541

Genes: lpn:lpg1830, lpn:lpg2316, lpu:LPE509_02541